AGORA2 Escherichia coli KTE56, a genome-scale metabolic model of Escherichia coli KTE56: subsystems with one or two reactions

- ATP + Dimethylallyl diphosphate + H+ ⇌ Isopentenyladenosine-5-triphosphate + Diphosphate in the cytosol. 2-Isopentenyl-diphosphate:ATP delta2-isopentenyltransferase, encoded by A1SK_RS16350 or WP_000764731.1.
- ADP + Dimethylallyl diphosphate + H+ ⇌ Isopnetenyladenosine-5-diphosphate + Diphosphate in the cytosol. 2-Isopentenyl-diphosphate:ADP delta2-isopentenyltransferase, encoded by WP_000764731.1 or A1SK_RS16350.
Subsystem: Zeatin biosynthesis

- (Hydroxymethylphenyl)succinyl-CoA + NAD+ ⇌ Benzoylsuccinyl-CoA + H+ + NADH in the cytosol. (3S)-3-Hydroxyacyl-CoA:NAD+ oxidoreductase, encoded by A1SK_RS12930 or A1SK_RS20200.
- 4-Methylmuconolactone ⇌ 3-Methylmuconolactone in the cytosol. 4-Carboxymethyl-4-methylbut-2-en-1,4-olide methylmutase, encoded by WP_001295318.1.
Subsystem: Toluene degradation

- 3-hydroxypropanoyl-CoA(4-) ⇌ H2O + acryloyl-CoA(4-) in the cytosol. 3-Hydroxypropionyl-CoA hydro-lyase, encoded by (A1SK_RS12930 or A1SK_RS20200) or (WP_001069467.1 or A1SK_RS00945).
Subsystem: Carbon fixation pathways in prokaryotes

- 2-Aminobut-2-enoate + H2O ⇌ 2-Oxobutanoate + Ammonium in the cytosol. 2-Aminobut-2-enoate aminohydrolase (spontaneous), encoded by A1SK_RS00615.
Subsystem: Glycine, serine and threonine metabolism

- Biuret + H2O ⇌ Allophanate + Ammonium in the cytosol. biuret amidohydrolase, encoded by WP_000114984.1 or A1SK_RS15830.
- Biuret + H2O + H+ ⇌ CO2 + Ammonium + Urea in the cytosol. Biuret amidohydrolase, encoded by WP_000114984.1 or A1SK_RS15830.
Subsystem: Atrazine degradation

- Benzamide [extracellular space] ⇌ Benzamide [periplasm]. Benzamide diffusion extracellular to periplasm, no gene assigned.
Subsystem: Transport, extracellular

- (3S)-Citryl-CoA ⇌ Acetyl-CoA + H+ + Oxaloacetate in the cytosol. (3S)-citryl-CoA oxaloacetate-lyase (acetyl-CoA-forming), encoded by A1SK_RS04765.
Subsystem: C5-branched dibasic acid metabolism

- 2 Ferrocytochrome C + Hydrogen peroxide + 2 H+ → 2 Ferricytochrome c + 2 H2O in the cytosol. Cytochrome c peroxidase (EC 1.11.1.5), encoded by WP_000784827.1.
- H2O + Diphosphate → H+ + 2 phosphate in the cytosol. Inorganic Diphosphatase (EC 3.6.1.1), encoded by WP_000055075.1 or A1SK_RS10880.
Subsystem: Oxidative phosphorylation

- 25(S)-trihydroxycoprostanoyl-CoA + NAD+ ⇌ 3a,7a-Dihydroxy-5b-24-oxocholestanoyl-CoA + H+ + NADH in the cytosol. 3alpha,7alpha,24-trihydroxy-5beta-cholestanoyl-CoA oxidoreductase (NAD), encoded by A1SK_RS12930 or A1SK_RS20200.
- 11-deoxycorticosterone ⇌ 20-Hydroxy-3-oxopregn-4-en-21-al in the cytosol. 11-Deoxycorticosterone ketol-isomerase, encoded by A1SK_RS18215 or WP_000724153.1.
Subsystem: Steroid metabolism

- H2O + Isochorismate → 2,3-Dihydro-2,3-dihydroxybenzoate + Pyruvate in the cytosol. isochorismatase (EC 3.3.2.1), encoded by A1SK_RS07465 or WP_000891621.1.
- 2,3-Dihydro-2,3-dihydroxybenzoate + NAD+ ⇌ 2,3-Dihydroxybenzoate + H+ + NADH in the cytosol. 2,3-dihydro-2,3-dihydroxybenzoate dehydrogenase (EC 1.3.1.28), encoded by A1SK_RS07460.
Subsystem: Biosynthesis of siderophore group nonribosomal peptides

- 2,3-Dimethylmalate ⇌ Propionate + Pyruvate in the cytosol. 2,3-Dimethylmalate pyruvate-lyase, encoded by WP_000639996.1.
Subsystem: Nicotine degradation

- 2-Oxoglutarate + Gibberellin A9 + O2 ⇌ CO2 + Gibberellin A4 + Succinate in the cytosol. (Gibberellin-9),2-oxoglutarate:oxygen oxidoreductase (3beta-hydroxylating), encoded by WP_000004024.1.
- 2-Oxoglutarate + Gibberellin 20 + O2 → CO2 + Gibberellin 1 + Succinate in the cytosol. (Gibberellin-20),2-oxoglutarate:oxygen oxidoreductase (3beta-hydroxylating), encoded by WP_000004024.1.
Subsystem: Diterpenoid biosynthesis

- H2O + Lactulose → D-Fructose + D-Galactose in the cytosol. B-galactosidase (Lactulose), encoded by 1182663.3.1066_12.peg or 1182663.3.2841_12.peg.
Subsystem: Heparan sulfate degradation

- L-Glutamyl-tRNA(Glu) + H+ + NADPH → L-Glutamate 1-semialdehyde + NADP+ + tRNA (Glu) in the cytosol. glutamyl-tRNA reductase (EC 1.2.1.70), encoded by A1SK_RS04315 or WP_001299679.1.
- ATP + L-glutamate + tRNA (Glu) → AMP + L-Glutamyl-tRNA(Glu) + Diphosphate in the cytosol. Glutamyl-tRNA synthetase (EC 6.1.1.17), encoded by A1SK_RS19995.
Subsystem: tRNA Charging

- gibberellin A1(1-) + H2O → GA2 + D-Galactose in the cytosol. Beta-Galactosidase (EC 3.2.1.23), encoded by A1SK_RS08560 or WP_000177906.1.
Subsystem: Glycosphingolipid metabolism

- 5(S)-HPETE(1-) + 2 Reduced glutathione → 5(S)-HETE + Oxidized glutathione + H2O in the cytosol. Glutathione Peroxidase (EC 1.11.1.9), encoded by WP_001154168.1 or A1SK_RS01630.
Subsystem: Arachidonic acid metabolism

- 3a,7a-Dihydroxy-5b-24-oxocholestanoyl-CoA + CoA → chenodeoxycholoyl coenzyme a + Propanoyl-CoA in the cytosol. Propanoyl Coenzyme A C-Acyltransferase cytosolic, encoded by WP_001335915.1 or A1SK_RS08570.
- NAD+ + 5beta-cholestane-3alpha,7alpha,26-triol ⇌ H+ + NADH + 3alpha,7alpha-dihydroxy-5beta-cholestan-26-al in the cytosol. Alcohol Dehydrogenase Bile Acid Biosynthesis, encoded by A1SK_RS10685 or A1SK_RS04170 or A1SK_RS08645 or A1SK_RS14215 or WP_001058802.1 or A1SK_RS03130.
Subsystem: Bile acid synthesis

- L-cysteate(1-) + H+ → CO2 + Taurine in the cytosol. 3-Sulfoalanine Carboxy-Lyase (EC 4.1.1.15, 4.1.1.29), encoded by WP_001556360.1 or WP_001556203.1.
- L-arginine + Taurine ⇌ Ornithine + Taurocyamine in the cytosol. L-arginine:taurine amidinotransferase, encoded by A1SK_RS12430 or A1SK_RS09995 or A1SK_RS06345 or A1SK_RS19720.
Subsystem: Taurine and hypotaurine metabolism

- Protein serine ⇌ [Protein]-D-serine in the cytosol. [Protein]-L-serine epimerase, encoded by A1SK_RS12335 or WP_000201820.1.
- ATP + Protein histidine → ADP + H+ + Protein N-pros-phosphohistidine in the cytosol. ATP:protein-L-histidine N(pi)-phosphotransferase, encoded by A1SK_RS16650 or WP_000095707.1 or A1SK_RS20420.
Subsystem: Histone phosphorylation

- cis-2-Methyl-5-isopropylhexa-2,5-dienal + H2O + NAD+ ⇌ cis-2-Methyl-5-isopropylhexa-2,5-dienoic acid + 2 H+ + NADH in the cytosol. cis-2-Methyl-5-isopropylhexa-2,5-dienal dehydrogenase, encoded by WP_000799956.1 or A1SK_RS15105.
- H2O + NAD+ + trans-2-Methyl-5-isopropylhexa-2,5-dienal ⇌ 2 H+ + NADH + trans-2-Methyl-5-isopropylhexa-2,5-dienoic acid in the cytosol. trans-2-Methyl-5-isopropylhexa-2,5-dienal dehydrogenase, encoded by WP_000799956.1 or A1SK_RS15105.
Subsystem: Limonene and pinene degradation

- 2-Methylnaphthalene + Fumarate → Naphthyl-2-methyl-succinic acid in the cytosol. Spore photoproduct lyase (EC 4.1.99.-), encoded by WP_001076997.1.
- Naphthyl-2-methyl-succinic acid + Succinyl-CoA ⇌ Naphthyl-2-methyl-succinyl-CoA + Succinate in the cytosol. Acetyl-CoA:acetoacetyl-CoA transferase, alpha subunit (EC 2.8.3.8) (EC 2.8.3.-), encoded by (A1SK_RS01715 or A1SK_RS20805) and (A1SK_RS01715 or A1SK_RS20800).
Subsystem: Naphthalene degradation

- Ornithine ⇌ D-ornithinium(1+) in the cytosol. Ornithine racemase, encoded by A1SK_RS12930 or A1SK_RS20200.
Subsystem: D-Arginine and D-ornithine metabolism

- (Z)-Phenylacetaldehyde oxime ⇌ Benzyl cyanide + H2O in the cytosol. (Z)-phenylacetaldehyde-oxime hydro-lyase, encoded by A1SK_RS11900 or A1SK_RS04420.
Subsystem: Cyanoamino acid metabolism

- H2O + pantetheine → cysteaminium + (R)-Pantothenate in the cytosol. (R)-Pantetheine Amidohydrolase (EC 3.5.1.92), encoded by A1SK_RS01475 or WP_000368506.1.
- N-[(R)-pantothenoyl]-L-cysteinate + ATP ⇌ N-((R)-4-Phosphopantothenoyl)-L-cysteine + ADP + H+ in the cytosol. ATP:Pantothenate 4-Phosphotransferase (EC 2.7.1.33), encoded by A1SK_RS12290.
Subsystem: CoA catabolism

- ATP + Lipoate ⇌ lipoyl-AMP(1-) + Diphosphate in the cytosol. RE1944 (EC 2.3.1.65), encoded by A1SK_RS10110 or A1SK_RS10115.
Subsystem: Lipoate metabolism

- 1,2-Dehydroreticulinium + NADPH ⇌ NADP+ + (R)-Reticuline in the cytosol. (R)-reticuline:NADP+ oxidoreductase, encoded by WP_001556569.1.
- S-Adenosyl-L-methionine + Phospholipid olefinic fatty acid ⇌ S-Adenosyl-L-homocysteine + H+ + Phospholipid methylene fatty acid in the cytosol. S-Adenosyl-L-methionine:unsaturated-phospholipid methyltransferase, encoded by A1SK_RS12985.
Subsystem: Isoquinoline alkaloid biosynthesis

- H2O + Sedoheptulose 1,7-bisphosphate → phosphate + Sedoheptulose 7-phosphate in the cytosol. Sedoheptulose 1,7-bisphosphate 1-phosphohydrolase, encoded by A1SK_RS21780.
Subsystem: Carbon fixation in photosynthetic organisms

- H2O + Se-Adenosylselenohomocysteine → Adenosine + Selenohomocysteine in the cytosol. Se-Adenosylselenohomocysteine Hydrolase (EC 3.3.1.1), encoded by WP_000891621.1.
- ATP + H2O + Selenide → AMP + phosphate + Selenophosphate in the cytosol. Selenophosphate Synthase (EC 2.7.9.3), encoded by A1SK_RS01375 or (WP_000371928.1 or WP_001301291.1).
Subsystem: Selenoamino acid metabolism